S77_minglc_871_04-11-2021 (andreas-wagner-uzh/community-assembly-2022): genome-scale metabolic model of an organism or community that the file does not name
File S77_minglc_871_04-11-2021.xml in the GitHub repository andreas-wagner-uzh/community-assembly-2022.

The model has 2163 reactions, 5616 metabolites and 0 genes. Metabolites by compartment: cytosol 4836, periplasm 447, extracellular space 333.
The model file names no subsystems; reactions are grouped by the subsystem or pathway that their identifiers have in BiGG, VMH, KEGG or MetaCyc, so a group may be only a fragment of its pathway.

Subsystems (reactions, genes):
- Transport: 775, 0
- Reactions with no subsystem: 761, 0
- Exchange and demand reactions: 315, 0
- Purine metabolism: 17, 0
- Benzoate degradation: 16, 0
- Arginine and proline metabolism: 15, 0
- Glyoxylate and dicarboxylate metabolism: 13, 0
- Cysteine and methionine metabolism: 11, 0
- Glycine, serine and threonine metabolism: 10, 0
- Pyrimidine metabolism: 8, 0
- Aminobenzoate degradation: 8, 0
- Glycolysis / Gluconeogenesis: 8, 0
- Phenylalanine metabolism: 7, 0
- Phenylpropanoid biosynthesis: 7, 0
- Pantothenate and CoA biosynthesis: 6, 0
- Glycerophospholipid metabolism: 6, 0
- Flavonoid biosynthesis: 6, 0
- Fructose and mannose metabolism: 6, 0
- Lysine degradation: 5, 0
- Folate biosynthesis: 5, 0
- Nicotinate and nicotinamide metabolism: 5, 0
- Ascorbate and aldarate metabolism: 5, 0
- Propanoate metabolism: 5, 0
- Caffeine metabolism: 5, 0
- beta-Alanine metabolism: 4, 0
- Pentose phosphate pathway: 4, 0
- Galactose metabolism: 4, 0
- Methane metabolism: 4, 0
- Phosphonate and phosphinate metabolism: 4, 0
- Taurine and hypotaurine metabolism: 4, 0
- Alanine, aspartate and glutamate metabolism: 4, 0
- Pentose and glucuronate interconversions: 3, 0
- Synthesis and degradation of ketone bodies: 3, 0
- Tyrosine metabolism: 3, 0
- Butanoate metabolism: 3, 0
- Riboflavin metabolism: 3, 0
- Primary bile acid biosynthesis: 3, 0
- C5-Branched dibasic acid metabolism: 3, 0
- Chlorocyclohexane and chlorobenzene degradation: 3, 0
- Chloroalkane and chloroalkene degradation: 3, 0
- Sulfur metabolism: 3, 0
- Histidine metabolism: 3, 0
- Ubiquinone and other terpenoid-quinone biosynthesis: 2, 0
- Glutathione metabolism: 2, 0
- Toluene degradation: 2, 0
- Steroid hormone biosynthesis: 2, 0
- superpathway of pentose and pentitol degradation: 2, 0
- Tryptophan metabolism: 2, 0
- Carotenoid biosynthesis: 2, 0
- Valine, leucine and isoleucine biosynthesis: 2, 0
- Nitrogen metabolism: 2, 0
- Fluorobenzoate degradation: 2, 0
- Pyruvate metabolism: 2, 0
- Xylene degradation: 2, 0
- Caprolactam degradation: 2, 0
- Terpenoid backbone biosynthesis: 2, 0
- Porphyrin and chlorophyll metabolism: 2, 0
- L-valine degradation I: 1, 0
- mannitol degradation II: 1, 0
- phytyl diphosphate biosynthesis: 1, 0
- glycine betaine biosynthesis IV (from glycine): 1, 0
- gallate degradation II: 1, 0
- beta-pyrazole-1-ylalanine biosynthesis: 1, 0
- propene degradation: 1, 0
- Biosynthesis of vancomycin group antibiotics: 1, 0
- D-arabinose degradation II: 1, 0
- choline-O-sulfate degradation: 1, 0
- acetyl-CoA biosynthesis II (NADP-dependent pyruvate dehydrogenase): 1, 0
- Insect hormone biosynthesis: 1, 0
- D-sorbitol biosynthesis I: 1, 0
- Biosynthesis of siderophore group nonribosomal peptides: 1, 0
- beta-alanine biosynthesis II: 1, 0
- Biosynthesis of 12-, 14- and 16-membered macrolides: 1, 0
- methane oxidation to methanol I: 1, 0
- Sphingolipid metabolism: 1, 0
- Dioxin degradation: 1, 0
- ophiobolin F biosynthesis: 1, 0
- 4-hydroxyphenylacetate degradation: 1, 0
- Tropane, piperidine and pyridine alkaloid biosynthesis: 1, 0
- Amino sugar and nucleotide sugar metabolism: 1, 0
- tetrahydropteridine recycling: 1, 0
- D-Arginine and D-ornithine metabolism: 1, 0
- One carbon pool by folate: 1, 0
- Starch and sucrose metabolism: 1, 0
- Fatty Acid Degradation: 1, 0
- 1,2-propanediol biosynthesis from lactate (engineered): 1, 0
- N-methyl-Δ1-pyrrolinium cation biosynthesis: 1, 0
- acetyl-CoA fermentation to butanoate II: 1, 0
- Valine, leucine and isoleucine degradation: 1, 0
- D-Glutamine and D-glutamate metabolism: 1, 0
- Cyanoamino acid metabolism: 1, 0
- Penicillin and cephalosporin biosynthesis: 1, 0
- Arachidonic acid metabolism: 1, 0
- Spodoptera littoralis pheromone biosynthesis: 1, 0
- hydrogen oxidation II (aerobic, NAD): 1, 0
- rosmarinic acid biosynthesis I: 1, 0
- Biosynthesis of unsaturated fatty acids: 1, 0
- Lysine biosynthesis: 1, 0
- Isoflavonoid biosynthesis: 1, 0
- Retinol metabolism: 1, 0
- lipoxin biosynthesis: 1, 0
- alliin metabolism: 1, 0
- Polyketide sugar unit biosynthesis: 1, 0
- trehalose degradation V: 1, 0

Biomass reaction ECOLI_1_Biomass: H2O [cytosol] + ATP [cytosol] + NAD [cytosol] + NADP [cytosol] + CoA [cytosol] + FAD [cytosol] + Pyridoxal phosphate [cytosol] + S-Adenosyl-L-methionine [cytosol] + Fe2+ [cytosol] + L-Glutamate [cytosol] + Heme [cytosol] + Manganese [cytosol] + Glycine [cytosol] + Zn2+ [cytosol] + L-Alanine [cytosol] + GTP [cytosol] + L-Lysine [cytosol] + L-Aspartate [cytosol] + Sulfate [cytosol] + L-Arginine [cytosol] + CTP [cytosol] + L-Glutamine [cytosol] + L-Serine [cytosol] + TPP [cytosol] + L-Methionine [cytosol] + UTP [cytosol] + Ca2+ [cytosol] + L-Tryptophan [cytosol] + L-Phenylalanine [cytosol] + L-Tyrosine [cytosol] + L-Cysteine [cytosol] + Tetrahydrofolate [cytosol] + C00115 [cytosol] + L-Leucine [cytosol] + dATP [cytosol] + L-Histidine [cytosol] + 5-10-Methylenetetrahydrofolate [cytosol] + L-Proline [cytosol] + L-Asparagine [cytosol] + Co2+ [cytosol] + L-Valine [cytosol] + L-Threonine [cytosol] + 10-Formyltetrahydrofolate [cytosol] + K+ [cytosol] + Riboflavin [cytosol] + dGTP [cytosol] + Mg [cytosol] + L-Isoleucine [cytosol] + dCTP [cytosol] + TTP [cytosol] + Siroheme [cytosol] + NH3 [cytosol] + C03543 [cytosol] + 2-Octaprenyl-6-hydroxyphenol [cytosol] + kdo2-lipid iva [extracellular space] + Molybdate [cytosol] + cu2 [cytosol] + fe3 [cytosol] + murein5px4p [periplasm] + Phosphatidylethanolamine (dihexadecanoyl, n-C16:0) [cytosol] + pe160 [periplasm] + Phosphatidylethanolamine (dihexadec-9enoyl, n-C16:1) [cytosol] + pe161 [periplasm] => ADP [cytosol] + Phosphate [cytosol] + PPi [cytosol] + H+ [cytosol]

Biomass reaction E. coli biomass objective function (iJO1366) - WT - with 53.95 GAM estimate: 0.000223 2-Demethylmenaquinol 8 [cytosol] + 2.5e-05 [2Fe-2S] iron-sulfur cluster [cytosol] + 0.000248 [4Fe-4S] iron-sulfur cluster [cytosol] + 48.7529 H2O [cytosol] + 54.12 ATP [cytosol] + 0.001787 NAD [cytosol] + 4.5e-05 NADH [cytosol] + 0.000335 NADPH [cytosol] + 0.000112 NADP [cytosol] + 0.000168 CoA [cytosol] + 0.000223 FAD [cytosol] + 0.000223 Pyridoxal phosphate [cytosol] + 0.000223 S-Adenosyl-L-methionine [cytosol] + 0.006388 Fe2+ [cytosol] + 0.000279 Acetyl-CoA [cytosol] + 0.255712 L-Glutamate [cytosol] + 0.000223 Heme [cytosol] + 0.000658 Manganese [cytosol] + 0.595297 Glycine [cytosol] + 0.000324 Zn2+ [cytosol] + 0.499149 L-Alanine [cytosol] + 0.209121 GTP [cytosol] + 0.333448 L-Lysine [cytosol] + 0.234232 L-Aspartate [cytosol] + 0.000223 GSH [cytosol] + 0.004126 Sulfate [cytosol] + 0.28742 L-Arginine [cytosol] + 0.129799 CTP [cytosol] + 0.255712 L-Glutamine [cytosol] + 0.209684 L-Serine [cytosol] + 0.000223 TPP [cytosol] + 0.149336 L-Methionine [cytosol] + 0.140101 UTP [cytosol] + 0.004952 Ca2+ [cytosol] + 0.055234 L-Tryptophan [cytosol] + 0.180021 L-Phenylalanine [cytosol] + 0.133993 L-Tyrosine [cytosol] + 3.1e-05 Malonyl-CoA [cytosol] + 9.8e-05 Succinyl-CoA [cytosol] + 0.088988 L-Cysteine [cytosol] + 0.000223 Tetrahydrofolate [cytosol] + 2e-06 btn [cytosol] + 0.437778 L-Leucine [cytosol] + 0.024805 dATP [cytosol] + 0.03327 Putrescine [cytosol] + 0.092056 L-Histidine [cytosol] + 0.000223 5-10-Methylenetetrahydrofolate [cytosol] + 0.214798 L-Proline [cytosol] + 0.234232 L-Asparagine [cytosol] + 2.4e-05 Co2+ [cytosol] + 0.154187 glycogen [cytosol] + 0.411184 L-Valine [cytosol] + 0.246506 L-Threonine [cytosol] + 0.000223 adocbl [cytosol] + 0.000223 10-Formyltetrahydrofolate [cytosol] + 0.18569 K+ [cytosol] + 0.000223 chor [cytosol] + 0.000223 Riboflavin [cytosol] + 0.025612 dGTP [cytosol] + 0.000307 ni2 [cytosol] + 0.008253 Mg [cytosol] + 0.006744 Spermidine [cytosol] + 0.000223 QH2 [cytosol] + 0.282306 L-Isoleucine [cytosol] + 0.000223 5mthf [cytosol] + 0.025612 dCTP [cytosol] + 0.024805 TTP [cytosol] + 0.004952 cl [cytosol] + 0.000223 Siroheme [cytosol] + 0.012379 NH3 [cytosol] + 5.5e-05 udcpdp [cytosol] + 0.000223 Menaquinol [cytosol] + 7e-06 Molybdate [cytosol] + 0.000116 Bis-molybdopterin guanine dinucleotide [cytosol] + 0.002944 clpn160 [periplasm] + 0.00229 clpn161 [periplasm] + 0.00118 clpn181 [periplasm] + 0.008151 colipa [extracellular space] + 0.000674 cu2 [cytosol] + 0.000223 Enterochelin [cytosol] + 0.007428 fe3 [cytosol] + 0.000223 Heme O C49H56FeN4O5 [cytosol] + 3e-06 Lipoate (protein bound) [cytosol] + 7e-06 Molybdopterin cytosine dinucleotide [cytosol] + 7e-06 Molybdopterin guanine dinucleotide [cytosol] + 0.001345 murein3p3p [periplasm] + 0.000605 murein3px4p [periplasm] + 0.005381 murein4p4p [periplasm] + 0.005448 murein4px4p [periplasm] + 0.000673 murein4px4px4p [periplasm] + 0.012366 Phosphatidylethanolamine (dihexadecanoyl, n-C16:0) [cytosol] + 0.031798 pe160 [periplasm] + 0.009618 Phosphatidylethanolamine (dihexadec-9enoyl, n-C16:1) [cytosol] + 0.024732 pe161 [periplasm] + 0.004957 Phosphatidylethanolamine (dioctadec-11-enoyl, n-C18:1) [cytosol] + 0.012747 pe181 [periplasm] + 0.005707 Phosphatidylglycerol (dihexadecanoyl, n-C16:0) [cytosol] + 0.004892 pg160 [periplasm] + 0.004439 Phosphatidylglycerol (dihexadec-9-enoyl, n-C16:1) [cytosol] + 0.003805 pg161 [periplasm] + 0.002288 Phosphatidylglycerol (dioctadec-11-enoyl, n-C18:1) [cytosol] + 0.001961 pg181 [periplasm] => 53.95 ADP [cytosol] + 53.9459 Phosphate [cytosol] + 0.749831 PPi [cytosol] + 53.95 H+ [cytosol]